One subsystem of PV4_base (Unsaif/metabolic_modelling_advancements), a genome-scale metabolic model of an organism or community that the file does not name: 4 reactions and 4 genes.
The model file names no subsystems; reactions are grouped by the subsystem or pathway that their identifiers have in BiGG, VMH, KEGG or MetaCyc, so a group may be only a fragment of its pathway.

- Dihydroxyacetone phosphate → Methylglyoxal + Phosphate in the cytosol. Methylglyoxal synthase (EC 4.2.3.3), encoded by WP_011867141.1 (can also be spontaneous).
- H+ + Methylglyoxal + NADPH → Acetol + NADP+ in the cytosol. Aldose reductase (methylglyoxal) (EC 1.1.1.-), encoded by WP_011864542.1.
- Reduced glutathione + Methylglyoxal → (R)-S-Lactoylglutathione in the cytosol. Lactoylglutathione lyase (EC 4.4.1.5), encoded by WP_011865871.1.
- H2O + (R)-S-Lactoylglutathione → Reduced glutathione + H+ + D-Lactate in the cytosol. Hydroxyacylglutathione hydrolase (EC 3.1.2.6), encoded by WP_011865912.1.

Genes: WP_011864542.1, WP_011865912.1, WP_011865871.1, WP_011867141.1

Subsystem: Methylglyoxal Metabolism